Pathway: Biosynthesis of cofactors - Pseudogulbenkiania sp. NH8B (part 1 of 2)
KEGG pathway pse01240
Organism: Pseudogulbenkiania sp. NH8B (Prokaryotes > Bacteria > Betaproteobacteria > Pseudogulbenkiania)
Derived from the reference map by orthology, which does not show that the pathway is active here.
Class: Pathway map

Heme biosynthesis, plants and bacteria, glutamate => heme (module M00121, complete in this genome):
Step 1: L-Glutamate => L-Glutamyl-tRNA(Glu). tRNA(Glu) + L-Glutamate + ATP <=> L-Glutamyl-tRNA(Glu) + Diphosphate + AMP (R05578, EC 6.1.1.17). Catalysed by glutamyl-tRNA synthetase: NH8B_1161.
Step 2: L-Glutamyl-tRNA(Glu) => (S)-4-Amino-5-oxopentanoate. L-Glutamyl-tRNA(Glu) + NADPH + H+ <=> (S)-4-Amino-5-oxopentanoate + tRNA(Glu) + NADP+ (R04109, EC 1.2.1.70). Catalysed by glutamyl-tRNA reductase: NH8B_0031.
Step 3: (S)-4-Amino-5-oxopentanoate => 5-Aminolevulinate. 5-Aminolevulinate <=> (S)-4-Amino-5-oxopentanoate (R02272, EC 5.4.3.8). Catalysed by glutamate-1-semialdehyde 2,1-aminomutase: NH8B_2750, NH8B_4021.
Step 4: 5-Aminolevulinate => Porphobilinogen. 2 5-Aminolevulinate <=> Porphobilinogen + 2 H2O (R00036, EC 4.2.1.24). Catalysed by porphobilinogen synthase: NH8B_0844.
Step 5: Porphobilinogen => Hydroxymethylbilane. 4 Porphobilinogen + H2O <=> Hydroxymethylbilane + 4 Ammonia (R00084, EC 2.5.1.61). Catalysed by hydroxymethylbilane synthase: NH8B_0095.
Step 6: Hydroxymethylbilane => Uroporphyrinogen III. Hydroxymethylbilane <=> Uroporphyrinogen III + H2O (R03165, EC 4.2.1.75). Catalysed by uroporphyrinogen-III synthase: NH8B_0096.
Step 7: Uroporphyrinogen III => Coproporphyrinogen III. Uroporphyrinogen III <=> Coproporphyrinogen III + 4 CO2 (R03197, EC 4.1.1.37). Catalysed by uroporphyrinogen decarboxylase: NH8B_3401.
Step 8: Coproporphyrinogen III => Protoporphyrinogen IX. Coproporphyrinogen III + Oxygen <=> Protoporphyrinogen IX + 2 CO2 + 2 H2O (R03220, EC 1.3.3.3). Catalysed by coproporphyrinogen III oxidase: copX (NH8B_3759). Alternatively: Coproporphyrinogen III + 2 S-Adenosyl-L-methionine <=> Protoporphyrinogen IX + 2 CO2 + 2 L-Methionine + 2 5'-Deoxyadenosine (R06895, EC 1.3.98.3). Catalysed by oxygen-independent coproporphyrinogen III oxidase: NH8B_0712.
Step 9: Protoporphyrinogen IX => Protoporphyrin. Protoporphyrinogen IX + 3 Acceptor <=> Protoporphyrin + 3 Reduced acceptor (R12605, EC 1.3.99.-). Catalysed by protoporphyrinogen IX oxidase: NH8B_4023.
Step 10: Protoporphyrin => Heme. Protoporphyrin + Fe2+ <=> Heme + 2 H+ (R00310, EC 4.98.1.1). Catalysed by protoporphyrin/coproporphyrin ferrochelatase: NH8B_2246.

Cobalamin biosynthesis, cobyrinate a,c-diamide => cobalamin (module M00122, complete in this genome):
Step 1: Cob(II)yrinate a,c diamide => Adenosyl cobyrinate a,c diamide. 2 ATP + 2 Cob(II)yrinate a,c diamide + [Reduced NADPH---hemoprotein reductase] <=> 2 Triphosphate + 2 Adenosyl cobyrinate a,c diamide + [Oxidized NADPH---hemoprotein reductase] (R12184, EC 2.5.1.17). Catalysed by cob(I)alamin adenosyltransferase: NH8B_1728; cob(I)alamin adenosyltransferase: NH8B_1830.
Step 2: Adenosyl cobyrinate a,c diamide => Adenosyl cobyrinate hexaamide. Adenosyl cobyrinate a,c diamide + 4 L-Glutamine + 4 ATP + 4 H2O <=> Adenosyl cobyrinate hexaamide + 4 L-Glutamate + 4 Orthophosphate + 4 ADP (R05225, EC 6.3.5.10). Catalysed by adenosylcobyric acid synthase: cobQ (NH8B_1846).
Step 3: Adenosyl cobyrinate hexaamide => Adenosyl cobinamide. ATP + Adenosyl cobyrinate hexaamide + (R)-1-Aminopropan-2-ol <=> ADP + Orthophosphate + Adenosyl cobinamide (R07302, EC 6.3.1.10). Catalysed by cobalamin biosynthesis protein CobC: cobC (NH8B_1844); adenosylcobinamide-phosphate synthase: cobD (NH8B_1845), cobD (NH8B_3374).
Step 4: Adenosyl cobinamide => Adenosyl cobinamide phosphate. Adenosyl cobinamide + ATP <=> Adenosyl cobinamide phosphate + ADP (R05221, EC 2.7.1.156). Catalysed by adenosylcobinamide kinase / adenosylcobinamide-phosphate guanylyltransferase: NH8B_3915. Alternatively: Adenosyl cobinamide + GTP <=> Adenosyl cobinamide phosphate + GDP (R06558, EC 2.7.1.156). Catalysed by adenosylcobinamide kinase / adenosylcobinamide-phosphate guanylyltransferase: NH8B_3915.
* Alternative to steps 3-4: Adenosyl cobyrinate hexaamide => Adenosyl cobinamide phosphate. Adenosyl cobyrinate hexaamide + D-1-Aminopropan-2-ol O-phosphate + ATP <=> Adenosyl cobinamide phosphate + ADP + Orthophosphate (R06529, EC 6.3.1.10). Catalysed by cobalamin biosynthesis protein CobC: cobC; adenosylcobinamide-phosphate synthase: cobD.
Step 5: Adenosyl cobinamide phosphate => Adenosine-GDP-cobinamide. Adenosyl cobinamide phosphate + GTP <=> Adenosine-GDP-cobinamide + Diphosphate (R05222, EC 2.7.7.62). Catalysed by adenosylcobinamide kinase / adenosylcobinamide-phosphate guanylyltransferase: NH8B_3915.
Step 6: New starting compound: Dimethylbenzimidazole => N1-(5-Phospho-alpha-D-ribosyl)-5,6-dimethylbenzimidazole. Nicotinate D-ribonucleotide + Dimethylbenzimidazole <=> Nicotinate + N1-(5-Phospho-alpha-D-ribosyl)-5,6-dimethylbenzimidazole + H+ (R04148, EC 2.4.2.21). Catalysed by nicotinate-nucleotide--dimethylbenzimidazole phosphoribosyltransferase: NH8B_3916.
Step 7: N1-(5-Phospho-alpha-D-ribosyl)-5,6-dimethylbenzimidazole => alpha-Ribazole. N1-(5-Phospho-alpha-D-ribosyl)-5,6-dimethylbenzimidazole + H2O <=> alpha-Ribazole + Orthophosphate (R04594, EC 3.1.3.73). Catalysed by alpha-ribazole phosphatase: NH8B_3917.
Step 8: Adenosine-GDP-cobinamide + alpha-Ribazole => Cobamide coenzyme. Cobamide coenzyme + GMP <=> Adenosine-GDP-cobinamide + alpha-Ribazole (R05223, EC 2.7.8.26). Catalysed by adenosylcobinamide-GDP ribazoletransferase: cobV (NH8B_3918).

Pimeloyl-ACP biosynthesis, BioC-BioH pathway, malonyl-ACP => pimeloyl-ACP (module M00572, complete in this genome):
Step 1: Malonyl-[acyl-carrier protein] => Malonyl-[acp] methyl ester. S-Adenosyl-L-methionine + Malonyl-[acyl-carrier protein] <=> S-Adenosyl-L-homocysteine + Malonyl-[acp] methyl ester (R09543, EC 2.1.1.197). Catalysed by malonyl-CoA O-methyltransferase: bioC (NH8B_0143).
Step 2: Malonyl-[acp] methyl ester => 3-Ketoglutaryl-[acp] methyl ester. Malonyl-[acp] methyl ester + Malonyl-[acyl-carrier protein] <=> 3-Ketoglutaryl-[acp] methyl ester + CO2 + Acyl-carrier protein (R10115, EC 2.3.1.179, 2.3.1.41). Catalysed by 3-oxoacyl-[acyl-carrier-protein] synthase I: fabB (NH8B_1258); 3-oxoacyl-[acyl-carrier-protein] synthase II: fabF (NH8B_1263), fabF (NH8B_3235).
Step 3: 3-Ketoglutaryl-[acp] methyl ester => 3-Hydroxyglutaryl-[acp] methyl ester. 3-Ketoglutaryl-[acp] methyl ester + NADPH + H+ <=> 3-Hydroxyglutaryl-[acp] methyl ester + NADP+ (R10116, EC 1.1.1.100). Catalysed by 3-oxoacyl-[acyl-carrier protein] reductase: fabG (NH8B_0814), fabG (NH8B_1261), fabG (NH8B_3237).
Step 4: 3-Hydroxyglutaryl-[acp] methyl ester => Enoylglutaryl-[acp] methyl ester. 3-Hydroxyglutaryl-[acp] methyl ester <=> Enoylglutaryl-[acp] methyl ester + H2O (R10117, EC 4.2.1.59). Catalysed by 3-hydroxyacyl-[acyl-carrier-protein] dehydratase: NH8B_1252, NH8B_1262, NH8B_2558.
Step 5: Enoylglutaryl-[acp] methyl ester => Glutaryl-[acp] methyl ester. Enoylglutaryl-[acp] methyl ester + NADPH + H+ <=> Glutaryl-[acp] methyl ester + NADP+ (R10118, EC 1.3.1.10). Catalysed by enoyl-[acyl-carrier protein] reductase I: NH8B_0723, NH8B_3029.
Step 6: Glutaryl-[acp] methyl ester => 3-Ketopimeloyl-[acp] methyl ester. Glutaryl-[acp] methyl ester + Malonyl-[acyl-carrier protein] <=> 3-Ketopimeloyl-[acp] methyl ester + CO2 + Acyl-carrier protein (R10119, EC 2.3.1.179, 2.3.1.41). Catalysed by 3-oxoacyl-[acyl-carrier-protein] synthase I: fabB; 3-oxoacyl-[acyl-carrier-protein] synthase II: fabF.
Step 7: 3-Ketopimeloyl-[acp] methyl ester => 3-Hydroxypimeloyl-[acp] methyl ester. 3-Ketopimeloyl-[acp] methyl ester + NADPH + H+ <=> 3-Hydroxypimeloyl-[acp] methyl ester + NADP+ (R10120, EC 1.1.1.100). Catalysed by 3-oxoacyl-[acyl-carrier protein] reductase: fabG.
Step 8: 3-Hydroxypimeloyl-[acp] methyl ester => Enoylpimeloyl-[acp] methyl ester. 3-Hydroxypimeloyl-[acp] methyl ester <=> Enoylpimeloyl-[acp] methyl ester + H2O (R10121, EC 4.2.1.59). Catalysed by 3-hydroxyacyl-[acyl-carrier-protein] dehydratase: NH8B_1252, NH8B_1262, NH8B_2558.
Step 9: Enoylpimeloyl-[acp] methyl ester => Pimeloyl-[acyl-carrier protein] methyl ester. Enoylpimeloyl-[acp] methyl ester + NADPH + H+ <=> Pimeloyl-[acyl-carrier protein] methyl ester + NADP+ (R10122, EC 1.3.1.10). Catalysed by enoyl-[acyl-carrier protein] reductase I: NH8B_0723, NH8B_3029.
Step 10: Pimeloyl-[acyl-carrier protein] methyl ester => Pimeloyl-[acyl-carrier protein]. Pimeloyl-[acyl-carrier protein] methyl ester + H2O <=> Pimeloyl-[acyl-carrier protein] + Methanol (R09725, EC 3.1.1.85). Catalysed by pimeloyl-[acyl-carrier protein] methyl ester esterase: bioH (NH8B_0142).

Riboflavin biosynthesis, plants and bacteria, GTP => riboflavin/FMN/FAD (module M00125, complete in this genome):
Step 1: GTP => 2,5-Diamino-6-(5-phospho-D-ribosylamino)pyrimidin-4(3H)-one. GTP + 4 H2O <=> Formate + 2,5-Diamino-6-(5-phospho-D-ribosylamino)pyrimidin-4(3H)-one + 2 Orthophosphate (R00425, EC 3.5.4.25). Catalysed by GTP cyclohydrolase II: NH8B_3087; 3,4-dihydroxy 2-butanone 4-phosphate synthase / GTP cyclohydrolase II: NH8B_2386.
Step 2: 2,5-Diamino-6-(5-phospho-D-ribosylamino)pyrimidin-4(3H)-one => 5-Amino-6-(5'-phosphoribosylamino)uracil. 2,5-Diamino-6-(5-phospho-D-ribosylamino)pyrimidin-4(3H)-one + H2O <=> 5-Amino-6-(5'-phosphoribosylamino)uracil + Ammonia (R03459, EC 3.5.4.26). Catalysed by diaminohydroxyphosphoribosylaminopyrimidine deaminase / 5-amino-6-(5-phosphoribosylamino)uracil reductase: ribD (NH8B_1100).
Step 3: 5-Amino-6-(5'-phosphoribosylamino)uracil => 5-Amino-6-(5'-phospho-D-ribitylamino)uracil. 5-Amino-6-(5'-phospho-D-ribitylamino)uracil + NADP+ <=> 5-Amino-6-(5'-phosphoribosylamino)uracil + NADPH + H+ (R03458, EC 1.1.1.193). Catalysed by diaminohydroxyphosphoribosylaminopyrimidine deaminase / 5-amino-6-(5-phosphoribosylamino)uracil reductase: ribD.
Step 4: 5-Amino-6-(5'-phospho-D-ribitylamino)uracil => 5-Amino-6-(1-D-ribitylamino)uracil. 5-Amino-6-(5'-phospho-D-ribitylamino)uracil + H2O <=> 5-Amino-6-(1-D-ribitylamino)uracil + Orthophosphate (R07280, EC 3.1.3.104). Catalysed by FMN hydrolase / 5-amino-6-(5-phospho-D-ribitylamino)uracil phosphatase: NH8B_3569.
Step 5: New starting compound: D-Ribulose 5-phosphate => L-3,4-Dihydroxybutan-2-one 4-phosphate. D-Ribulose 5-phosphate <=> L-3,4-Dihydroxybutan-2-one 4-phosphate + Formate (R07281, EC 4.1.99.12). Catalysed by 3,4-dihydroxy 2-butanone 4-phosphate synthase: NH8B_0322; 3,4-dihydroxy 2-butanone 4-phosphate synthase / GTP cyclohydrolase II: NH8B_2386.
Step 6: 5-Amino-6-(1-D-ribitylamino)uracil + L-3,4-Dihydroxybutan-2-one 4-phosphate => 6,7-Dimethyl-8-(D-ribityl)lumazine. 5-Amino-6-(1-D-ribitylamino)uracil + L-3,4-Dihydroxybutan-2-one 4-phosphate <=> 6,7-Dimethyl-8-(D-ribityl)lumazine + 2 H2O + Orthophosphate (R04457, EC 2.5.1.78). Catalysed by 6,7-dimethyl-8-ribityllumazine synthase: NH8B_2385.
Step 7: 6,7-Dimethyl-8-(D-ribityl)lumazine => Riboflavin. 2 6,7-Dimethyl-8-(D-ribityl)lumazine <=> Riboflavin + 5-Amino-6-(1-D-ribitylamino)uracil (R00066, EC 2.5.1.9). Catalysed by riboflavin synthase: NH8B_2387.
Step 8: Riboflavin => FMN. ATP + Riboflavin <=> ADP + FMN (R00549, EC 2.7.1.26). Catalysed by riboflavin kinase / FMN adenylyltransferase: NH8B_0820.
Step 9: FMN => FAD. ATP + FMN <=> Diphosphate + FAD (R00161, EC 2.7.7.2). Catalysed by riboflavin kinase / FMN adenylyltransferase: NH8B_0820.

Ubiquinone biosynthesis, prokaryotes, chorismate (+ polyprenyl-PP) => ubiquinol (module M00117, complete in this genome):
Step 1: Chorismate <=> 4-Hydroxybenzoate. 4-Hydroxybenzoate + Pyruvate <=> Chorismate (R01302, EC 4.1.3.40). Catalysed by chorismate lyase: ubiC (NH8B_0792); chorismate lyase / 3-hydroxybenzoate synthase: NH8B_1247.
Step 2: 4-Hydroxybenzoate + all-trans-Polyprenyl diphosphate => 4-Hydroxy-3-polyprenylbenzoate. all-trans-Polyprenyl diphosphate + 4-Hydroxybenzoate <=> 4-Hydroxy-3-polyprenylbenzoate + Diphosphate (R05000, EC 2.5.1.39). Catalysed by 4-hydroxybenzoate polyprenyltransferase: NH8B_0791.
Step 3: 4-Hydroxy-3-polyprenylbenzoate => 2-Polyprenylphenol. 2-Polyprenylphenol + CO2 <=> 4-Hydroxy-3-polyprenylbenzoate (R04985, EC 4.1.1.98). Catalysed by 4-hydroxy-3-polyprenylbenzoate decarboxylase: NH8B_0434; flavin prenyltransferase: NH8B_3336.
Step 4: 2-Polyprenylphenol => 2-Polyprenyl-6-hydroxyphenol. 2-Polyprenylphenol + NADPH + H+ + Oxygen <=> 2-Polyprenyl-6-hydroxyphenol + NADP+ + H2O (R08768, EC 1.14.13.240). Catalysed by 2-polyprenylphenol 6-hydroxylase: NH8B_1211.
Step 5: 2-Polyprenyl-6-hydroxyphenol => 2-Polyprenyl-6-methoxyphenol. 2-Polyprenyl-6-hydroxyphenol + S-Adenosyl-L-methionine <=> 2-Polyprenyl-6-methoxyphenol + S-Adenosyl-L-homocysteine (R08769, EC 2.1.1.222). Catalysed by 2-polyprenyl-6-hydroxyphenyl methylase / 3-demethylubiquinone-9 3-methyltransferase: NH8B_0936.
Step 6: 2-Polyprenyl-6-methoxyphenol => 2-Methoxy-6-all-trans-polyprenyl-1,4-benzoquinol. 2-Polyprenyl-6-methoxyphenol + Oxygen <=> 2-Methoxy-6-all-trans-polyprenyl-1,4-benzoquinol + H2O (R12658, EC 1.14.13.-). Catalysed by 2-octaprenyl-6-methoxyphenol hydroxylase: NH8B_1210.
Step 7: 2-Methoxy-6-all-trans-polyprenyl-1,4-benzoquinol => 5-Methoxy-2-methyl-3-(all-trans-polyprenyl)benzene-1,4-diol. S-Adenosyl-L-methionine + 2-Methoxy-6-all-trans-polyprenyl-1,4-benzoquinol <=> S-Adenosyl-L-homocysteine + 5-Methoxy-2-methyl-3-(all-trans-polyprenyl)benzene-1,4-diol (R09737, EC 2.1.1.201). Catalysed by demethylmenaquinone methyltransferase / 2-methoxy-6-polyprenyl-1,4-benzoquinol methylase: NH8B_3386.
Step 8: 5-Methoxy-2-methyl-3-(all-trans-polyprenyl)benzene-1,4-diol => 3-Demethylubiquinol. 5-Methoxy-2-methyl-3-(all-trans-polyprenyl)benzene-1,4-diol + Reduced acceptor + Oxygen <=> 3-Demethylubiquinol + Acceptor + H2O (R12067, EC 1.14.99.60). Catalysed by 3-demethoxyubiquinol 3-hydroxylase: NH8B_3285.
Step 9: 3-Demethylubiquinol => Ubiquinol. S-Adenosyl-L-methionine + 3-Demethylubiquinol <=> S-Adenosyl-L-homocysteine + Ubiquinol (R12657, EC 2.1.1.64). Catalysed by 2-polyprenyl-6-hydroxyphenyl methylase / 3-demethylubiquinone-9 3-methyltransferase: NH8B_0936.

Tetrahydrofolate biosynthesis, GTP => THF (module M00126, complete in this genome):
Step 1: GTP => Formamidopyrimidine nucleoside triphosphate. GTP + H2O <=> Formamidopyrimidine nucleoside triphosphate (R00428, EC 3.5.4.16). Catalysed by GTP cyclohydrolase IB: NH8B_2775.
Step 2: Formamidopyrimidine nucleoside triphosphate => 2,5-Diaminopyrimidine nucleoside triphosphate. Formamidopyrimidine nucleoside triphosphate + H2O <=> 2,5-Diaminopyrimidine nucleoside triphosphate + Formate (R05046, EC 3.5.4.16). Catalysed by GTP cyclohydrolase IB: NH8B_2775.
Step 3: 2,5-Diaminopyrimidine nucleoside triphosphate <=> 2,5-Diamino-6-(5'-triphosphoryl-3',4'-trihydroxy-2'-oxopentyl)-amino-4-oxopyrimidine (R05048, EC 3.5.4.16). Catalysed by GTP cyclohydrolase IB: NH8B_2775.
Step 4: 2,5-Diamino-6-(5'-triphosphoryl-3',4'-trihydroxy-2'-oxopentyl)-amino-4-oxopyrimidine => 7,8-Dihydroneopterin 3'-triphosphate. 7,8-Dihydroneopterin 3'-triphosphate + H2O <=> 2,5-Diamino-6-(5'-triphosphoryl-3',4'-trihydroxy-2'-oxopentyl)-amino-4-oxopyrimidine (R04639, EC 3.5.4.16). Catalysed by GTP cyclohydrolase IB: NH8B_2775.
Step 5: 7,8-Dihydroneopterin 3'-triphosphate => Dihydroneopterin phosphate. 7,8-Dihydroneopterin 3'-triphosphate + H2O <=> Dihydroneopterin phosphate + Diphosphate (R04638, EC 3.6.1.67). Catalysed by dihydroneopterin triphosphate diphosphatase: NH8B_3062.
Step 6: Dihydroneopterin phosphate => 7,8-Dihydroneopterin. Reaction R04621. No gene is listed for this step.
* Alternative to steps 5-6: 7,8-Dihydroneopterin 3'-triphosphate => 7,8-Dihydroneopterin. 7,8-Dihydroneopterin 3'-triphosphate + 3 H2O <=> 7,8-Dihydroneopterin + 3 Orthophosphate (R04620, EC 3.1.3.1). Catalysed by alkaline phosphatase D: NH8B_1878.
Step 7: 7,8-Dihydroneopterin => 6-(Hydroxymethyl)-7,8-dihydropterin. 7,8-Dihydroneopterin <=> Glycolaldehyde + 6-(Hydroxymethyl)-7,8-dihydropterin (R03504, EC 4.1.2.25). Catalysed by 7,8-dihydroneopterin aldolase/epimerase/oxygenase: NH8B_0658, NH8B_1348.
Step 8: 6-(Hydroxymethyl)-7,8-dihydropterin => 6-Hydroxymethyl-7,8-dihydropterin diphosphate. ATP + 6-(Hydroxymethyl)-7,8-dihydropterin <=> AMP + 6-Hydroxymethyl-7,8-dihydropterin diphosphate (R03503, EC 2.7.6.3). Catalysed by 2-amino-4-hydroxy-6-hydroxymethyldihydropteridine diphosphokinase: NH8B_3011.
Step 9: From the product of step 7: 6-(Hydroxymethyl)-7,8-dihydropterin => Dihydropteroate. 6-(Hydroxymethyl)-7,8-dihydropterin + 4-Aminobenzoate <=> Dihydropteroate + H2O (R03066, EC 2.5.1.15). Catalysed by dihydropteroate synthase: NH8B_3491.
Step 10: From the product of step 8: 6-Hydroxymethyl-7,8-dihydropterin diphosphate => Dihydropteroate. 6-Hydroxymethyl-7,8-dihydropterin diphosphate + 4-Aminobenzoate <=> Diphosphate + Dihydropteroate (R03067, EC 2.5.1.15). Catalysed by dihydropteroate synthase: NH8B_3491.
Step 11: Dihydropteroate => Dihydrofolate. ATP + Dihydropteroate + L-Glutamate <=> ADP + Orthophosphate + Dihydrofolate (R02237, EC 6.3.2.12, 6.3.2.17). Catalysed by dihydrofolate synthase / folylpolyglutamate synthase: NH8B_2640.
Step 12: Dihydrofolate <=> Tetrahydrofolate. Tetrahydrofolate + NAD+ <=> Dihydrofolate + NADH + H+ (R00936, EC 1.5.1.3). Catalysed by dihydrofolate reductase: NH8B_3270. Alternatively: Tetrahydrofolate + NADP+ <=> Dihydrofolate + NADPH + H+ (R00939, EC 1.5.1.3). Catalysed by dihydrofolate reductase: NH8B_3270.

Siroheme biosynthesis, glutamyl-tRNA => siroheme (module M00846, complete in this genome):
Step 1: L-Glutamyl-tRNA(Glu) => (S)-4-Amino-5-oxopentanoate. Reaction R04109 (NH8B_0031), as in step 2 of module M00121.
Step 2: (S)-4-Amino-5-oxopentanoate => 5-Aminolevulinate. Reaction R02272 (NH8B_2750, NH8B_4021), as in step 3 of module M00121.
Step 3: 5-Aminolevulinate => Porphobilinogen. Reaction R00036 (NH8B_0844), as in step 4 of module M00121.
Step 4: Porphobilinogen => Hydroxymethylbilane. Reaction R00084 (NH8B_0095), as in step 5 of module M00121.
Step 5: Hydroxymethylbilane => Uroporphyrinogen III. Reaction R03165 (NH8B_0096), as in step 6 of module M00121.
Step 6: Uroporphyrinogen III => Precorrin 2. 2 S-Adenosyl-L-methionine + Uroporphyrinogen III <=> 2 S-Adenosyl-L-homocysteine + Precorrin 2 (R03194, EC 2.1.1.107). Catalysed by uroporphyrin-III C-methyltransferase / precorrin-2 dehydrogenase / sirohydrochlorin ferrochelatase: cobA (NH8B_3709); uroporphyrin-III C-methyltransferase: cobA (NH8B_1414), cobA (NH8B_1476); uroporphyrin-III C-methyltransferase: NH8B_0097.
Step 7: Precorrin 2 => Sirohydrochlorin. Precorrin 2 + NAD+ <=> Sirohydrochlorin + NADH + H+ (R03947, EC 1.3.1.76). Catalysed by uroporphyrin-III C-methyltransferase / precorrin-2 dehydrogenase / sirohydrochlorin ferrochelatase: cobA.
Step 8: Sirohydrochlorin => Siroheme. Siroheme + 2 H+ <=> Fe2+ + Sirohydrochlorin (R02864, EC 4.99.1.4). Catalysed by uroporphyrin-III C-methyltransferase / precorrin-2 dehydrogenase / sirohydrochlorin ferrochelatase: cobA.

Ubiquinone biosynthesis, O2-independent, prokaryotes, chorismate (+ polyprenyl-PP) => ubiquinol (module M00989, complete in this genome):
Step 1: Chorismate <=> 4-Hydroxybenzoate. Reaction R01302 (ubiC, NH8B_1247), as in step 1 of module M00117.
Step 2: 4-Hydroxybenzoate + all-trans-Polyprenyl diphosphate => 4-Hydroxy-3-polyprenylbenzoate. Reaction R05000 (NH8B_0791), as in step 2 of module M00117.
Step 3: 4-Hydroxy-3-polyprenylbenzoate => 2-Polyprenylphenol. Reaction R04985 (NH8B_0434, NH8B_3336), as in step 3 of module M00117.
Step 4: 2-Polyprenylphenol => 2-Polyprenyl-6-hydroxyphenol. 2-Polyprenylphenol + Prephenate + Acceptor <=> 2-Polyprenyl-6-hydroxyphenol + Phenylpyruvate + CO2 + Reduced acceptor (R13439, EC 1.97.1.15). Catalysed by 2-(all-trans-polyprenyl)phenol 6-hydroxylase (prephenate) UbiU: NH8B_3606; 2-(all-trans-polyprenyl)phenol 6-hydroxylase (prephenate) UbiV: NH8B_3607.
Step 5: 2-Polyprenyl-6-hydroxyphenol => 2-Polyprenyl-6-methoxyphenol. Reaction R08769 (NH8B_0936), as in step 5 of module M00117.
Step 6: 2-Polyprenyl-6-methoxyphenol => 2-Methoxy-6-all-trans-polyprenyl-1,4-benzoquinol. 2-Polyprenyl-6-methoxyphenol + Prephenate + Acceptor <=> 2-Methoxy-6-all-trans-polyprenyl-1,4-benzoquinol + Phenylpyruvate + CO2 + Reduced acceptor (R13440, EC 1.97.1.15). Catalysed by 2-(all-trans-polyprenyl)phenol 6-hydroxylase (prephenate) UbiU: NH8B_3606; 2-(all-trans-polyprenyl)phenol 6-hydroxylase (prephenate) UbiV: NH8B_3607.
Step 7: 2-Methoxy-6-all-trans-polyprenyl-1,4-benzoquinol => 5-Methoxy-2-methyl-3-(all-trans-polyprenyl)benzene-1,4-diol. Reaction R09737 (NH8B_3386), as in step 7 of module M00117.
Step 8: 5-Methoxy-2-methyl-3-(all-trans-polyprenyl)benzene-1,4-diol => 3-Demethylubiquinol. 5-Methoxy-2-methyl-3-(all-trans-polyprenyl)benzene-1,4-diol + Prephenate + Acceptor <=> 3-Demethylubiquinol + Phenylpyruvate + CO2 + Reduced acceptor (R13441, EC 1.97.1.15). Catalysed by 2-(all-trans-polyprenyl)phenol 6-hydroxylase (prephenate) UbiU: NH8B_3606; 2-(all-trans-polyprenyl)phenol 6-hydroxylase (prephenate) UbiV: NH8B_3607.
Step 9: 3-Demethylubiquinol => Ubiquinol. Reaction R12657 (NH8B_0936), as in step 9 of module M00117.

De novo pyrimidine biosynthesis, glutamine (+ PRPP) => UMP (module M00051, complete in this genome):
Step 1: L-Glutamine => Carbamoyl phosphate. 2 ATP + L-Glutamine + HCO3- + H2O <=> 2 ADP + Orthophosphate + L-Glutamate + Carbamoyl phosphate (R00575, EC 6.3.5.5). Catalysed by carbamoyl-phosphate synthase large subunit: carB (NH8B_3497); carbamoyl-phosphate synthase small subunit: carA (NH8B_3499).
Step 2: Carbamoyl phosphate => N-Carbamoyl-L-aspartate. Carbamoyl phosphate + L-Aspartate <=> Orthophosphate + N-Carbamoyl-L-aspartate (R01397, EC 2.1.3.2). Catalysed by aspartate carbamoyltransferase catalytic subunit: NH8B_4063; aspartate carbamoyltransferase regulatory subunit: NH8B_4064.
Step 3: N-Carbamoyl-L-aspartate => (S)-Dihydroorotate. (S)-Dihydroorotate + H2O <=> N-Carbamoyl-L-aspartate (R01993, EC 3.5.2.3). Catalysed by dihydroorotase: NH8B_0186.
Step 4: (S)-Dihydroorotate => Orotate. (S)-Dihydroorotate + Quinone <=> Orotate + Hydroquinone (R01868, EC 1.3.5.2). Catalysed by dihydroorotate dehydrogenase: NH8B_2922, NH8B_4037.
Step 5: Orotate + 5-Phospho-alpha-D-ribose 1-diphosphate => Orotidine 5'-phosphate. Orotidine 5'-phosphate + Diphosphate <=> Orotate + 5-Phospho-alpha-D-ribose 1-diphosphate (R01870, EC 2.4.2.10). Catalysed by orotate phosphoribosyltransferase: NH8B_0305.
Step 6: Orotidine 5'-phosphate => UMP. Orotidine 5'-phosphate <=> UMP + CO2 (R00965, EC 4.1.1.23). Catalysed by orotidine-5'-phosphate decarboxylase: NH8B_3222.

Pyrimidine ribonucleotide biosynthesis, UMP => UDP/UTP,CDP/CTP (module M00052, complete in this genome):
Step 1: UMP <=> UDP. ATP + UMP <=> ADP + UDP (R00158, EC 2.7.4.22). Catalysed by uridylate kinase: NH8B_2568.
Step 2: UDP <=> UTP. ATP + UDP <=> ADP + UTP (R00156, EC 2.7.4.6). Catalysed by nucleoside-diphosphate kinase: NH8B_3161.
Step 3: UTP => CTP. ATP + UTP + Ammonia <=> ADP + Orthophosphate + CTP (R00571, EC 6.3.4.2). Catalysed by CTP synthase: pyrG (NH8B_0933). Alternatively: ATP + UTP + L-Glutamine + H2O <=> ADP + Orthophosphate + CTP + L-Glutamate (R00573, EC 6.3.4.2). Catalysed by CTP synthase: pyrG.
Step 4: CTP <=> CDP. ATP + CDP <=> ADP + CTP (R00570, EC 2.7.4.6). Catalysed by nucleoside-diphosphate kinase: NH8B_3161.

NAD biosynthesis, aspartate => quinolinate => NAD (module M00115, complete in this genome):
Step 1: L-Aspartate => Iminoaspartate. L-Aspartate + Oxygen <=> Iminoaspartate + Hydrogen peroxide (R00481, EC 1.4.3.16). Catalysed by L-aspartate oxidase: NH8B_3044.
Step 2: Iminoaspartate => Quinolinate. Quinolinate + 2 H2O + Orthophosphate <=> Iminoaspartate + Glycerone phosphate (R04292, EC 2.5.1.72). Catalysed by quinolinate synthase: NH8B_0668.
Step 3: Quinolinate => Nicotinate D-ribonucleotide. Nicotinate D-ribonucleotide + Diphosphate + CO2 <=> Quinolinate + 5-Phospho-alpha-D-ribose 1-diphosphate (R03348, EC 2.4.2.19). Catalysed by nicotinate-nucleotide pyrophosphorylase (carboxylating): NH8B_3020.
Step 4: Nicotinate D-ribonucleotide => Deamino-NAD+. ATP + Nicotinate D-ribonucleotide <=> Diphosphate + Deamino-NAD+ (R03005, EC 2.7.7.18). Catalysed by nicotinate-nucleotide adenylyltransferase: NH8B_3897.
Step 5: Deamino-NAD+ => NAD+. ATP + Deamino-NAD+ + L-Glutamine + H2O <=> AMP + Diphosphate + NAD+ + L-Glutamate (R00257, EC 6.3.5.1). Catalysed by NAD+ synthase (glutamine-hydrolysing): NH8B_1329.

Coenzyme A biosynthesis, pantothenate => CoA (module M00120, complete in this genome):
Step 1: Pantothenate => D-4'-Phosphopantothenate. ATP + Pantothenate <=> ADP + D-4'-Phosphopantothenate (R03018, EC 2.7.1.33). Catalysed by type III pantothenate kinase: NH8B_3924.
Step 2: D-4'-Phosphopantothenate => (R)-4'-Phosphopantothenoyl-L-cysteine. CTP + D-4'-Phosphopantothenate + L-Cysteine <=> CMP + Diphosphate + (R)-4'-Phosphopantothenoyl-L-cysteine (R04231, EC 6.3.2.5). Catalysed by phosphopantothenoylcysteine decarboxylase / phosphopantothenate---cysteine ligase: NH8B_3104.
Step 3: (R)-4'-Phosphopantothenoyl-L-cysteine => Pantetheine 4'-phosphate. (R)-4'-Phosphopantothenoyl-L-cysteine <=> Pantetheine 4'-phosphate + CO2 (R03269, EC 4.1.1.36). Catalysed by phosphopantothenoylcysteine decarboxylase / phosphopantothenate---cysteine ligase: NH8B_3104.
Step 4: Pantetheine 4'-phosphate => Dephospho-CoA. ATP + Pantetheine 4'-phosphate <=> Diphosphate + Dephospho-CoA (R03035, EC 2.7.7.3). Catalysed by pantetheine-phosphate adenylyltransferase: NH8B_3415.
